One subsystem of iPfal19 (maureencarey/paradigm), a genome-scale metabolic model of Plasmodium falciparum 3D7: 12 reactions and 17 genes.
The model file names no subsystems; reactions are grouped by the subsystem or pathway that their identifiers have in BiGG, VMH, KEGG or MetaCyc, so a group may be only a fragment of its pathway.

reaction | equation | compartment | EC | gene rule | PMID
phosphopyruvate hydratase | D Glycerate 2 phosphate ⇌ H2O + Phosphoenolpyruvate | cytosol | 4.2.1.11 | ENO | -
Pyruvate kinase | ADP + H + Phosphoenolpyruvate → ATP + Pyruvate | cytosol | 2.7.1.40 | PyrK | -
L-lactate dehydrogenase | L_Lactate + Nicotinamide adenine dinucleotide ⇌ H + Nicotinamide adenine dinucleotide reduced + Pyruvate | cytosol | 1.1.1.27 | LDH or PF3D7_1325200 | -
hexokinase | ATP + D_Glucose → ADP + D Glucose 6 phosphate + H | cytosol | 2.7.1.1, 2.7.1.2 | HK | -
Glucose-6-phosphate isomerase | D Glucose 6 phosphate ⇌ D Fructose 6 phosphate | cytosol | 5.3.1.9 | GPI | -
6-phosphofructokinase | ATP + D Fructose 6 phosphate → ADP + D Fructose 1 6 bisphosphate + H | cytosol | 2.7.1.11 | PFK11 or PFK9 | -
Fructose-bisphosphate aldolase | D Fructose 1 6 bisphosphate ⇌ Dihydroxyacetone_phosphate + Glyceraldehyde 3 phosphate | cytosol | 4.1.2.13 | FBPA | -
Triose-phosphate isomerase | Dihydroxyacetone_phosphate ⇌ Glyceraldehyde 3 phosphate | cytosol | 5.3.1.1 | TIM | -
glyceraldehyde-3-phosphate dehydrogenase (phosphorylating) | Glyceraldehyde 3 phosphate + Nicotinamide adenine dinucleotide + Phosphate ⇌ 3 Phospho D glyceroyl phosphate + H + Nicotinamide adenine dinucleotide reduced | cytosol | 1.2.1.12, 1.2.1.59 | GAPDH | -
Phosphoglycerate kinase | 3 Phospho D glyceroyl phosphate + ADP → 3 Phospho D glycerate + ATP | cytosol | 2.7.2.3 | PGK or PF3D7_1308500 | -
Phosphoglycerate mutase | D Glycerate 2 phosphate ⇌ 3 Phospho D glycerate | cytosol | 5.4.2.1 | PGM1 or PGM2 or PF3D7_0310300 | -
Acetate-CoA ligase (ADP-forming) | Acetate + ATP + Coenzyme_A → Acetyl_CoA + ADP + Phosphate | cytosol | - | PF3D7_1437700 | -

Genes: ENO, FBPA, GAPDH, HK, LDH, PF3D7_1325200, PFK11, PFK9, GPI, TIM, PF3D7_1437700, PyrK, PGM1, PGM2, PF3D7_0310300, PGK, PF3D7_1308500

Subsystem: Glycolysis / Gluconeogenesis